One subsystem of KBase model GCF_000269985.1, a genome-scale metabolic model of Kitasatospora setae KM-6054: 59 reactions and 96 genes.
The model file names no subsystems; reactions are grouped by the subsystem or pathway that their identifiers have in BiGG, VMH, KEGG or MetaCyc, so a group may be only a fragment of its pathway.

reaction | equation | compartment | EC | gene rule | PMID
L-methionine R-oxide transport via ABC system | H2O [cytosol] + ATP [cytosol] + L-methionine R-oxide [extracellular space] → ADP [cytosol] + Phosphate [cytosol] + H+ [cytosol] + L-methionine R-oxide [cytosol] | several | - | KSE_RS07220 and KSE_RS07215 | -
Lead (Pb+2) ABC transporter | H2O [cytosol] + ATP [cytosol] + Pb [cytosol] → ADP [cytosol] + Phosphate [cytosol] + H+ [cytosol] + Pb [extracellular space] | several | - | KSE_RS04515 and KSE_RS32505 and KSE_RS17815 and KSE_RS35210 and KSE_RS09925 and KSE_RS17520 and KSE_RS02095 and KSE_RS26945 | -
arsenobetaine transport in via proton symport | H+ [extracellular space] + ARSENOBETAINE [extracellular space] ⇌ H+ [cytosol] + ARSENOBETAINE [cytosol] | several | - | KSE_RS31680 | -
oligopeptide-transporting ATPase | H2O [cytosol] + ATP [cytosol] + L-alanylglycine [extracellular space] → ADP [cytosol] + Phosphate [cytosol] + H+ [cytosol] + L-alanylglycine [cytosol] | several | 3.6.3.23, 3.A.1.5.- | (KSE_RS23800 and KSE_RS23775 and KSE_RS04935 and KSE_RS03265 and KSE_RS25155 and KSE_RS07715 and KSE_RS23805 and KSE_RS09115 and KSE_RS33145) or (KSE_RS23825 and KSE_RS23765 and KSE_RS23790) or (KSE_RS35035 and KSE_RS23795 and KSE_RS03260 and KSE_RS33140 and KSE_RS04930 and KSE_RS32440 and KSE_RS23810 and KSE_RS23770) or (KSE_RS03245 and KSE_RS33125) or (KSE_RS09100 and KSE_RS23755 and KSE_RS23830 and KSE_RS32455 and KSE_RS25140 and KSE_RS36900 and KSE_RS35050 and KSE_RS03045 and KSE_RS28740 and KSE_RS23780 and KSE_RS23820 and KSE_RS32315 and KSE_RS32895) | -
Dipeptide transport via ABC system (ala-thr) | H2O [cytosol] + ATP [cytosol] + ala-L-Thr-L [extracellular space] → ADP [cytosol] + Phosphate [cytosol] + H+ [cytosol] + ala-L-Thr-L [cytosol] | several | 3.A.1.5.- | (KSE_RS23800 and KSE_RS23775 and KSE_RS04935 and KSE_RS25155 and KSE_RS03265 and KSE_RS07715 and KSE_RS23805 and KSE_RS09115 and KSE_RS33145) or (KSE_RS23825 and KSE_RS23765 and KSE_RS23790) or (KSE_RS35035 and KSE_RS23795 and KSE_RS03260 and KSE_RS33140 and KSE_RS04930 and KSE_RS32440 and KSE_RS23810 and KSE_RS23770) or (KSE_RS03245 and KSE_RS33125) or (KSE_RS28740 and KSE_RS09100 and KSE_RS23755 and KSE_RS23830 and KSE_RS32455 and KSE_RS25140 and KSE_RS36900 and KSE_RS35050 and KSE_RS03045 and KSE_RS23820 and KSE_RS23780 and KSE_RS32315 and KSE_RS32895) | -
phosphate ABC transporter permease protein | PPi [cytosol] + H+ [cytosol] → PPi [extracellular space] + H+ [extracellular space] | several | - | KSE_RS21425 and KSE_RS24535 | -
Dipeptide transport via ABC system (ala-glu) | H2O [cytosol] + ATP [cytosol] + ala-L-glu-L [extracellular space] → ADP [cytosol] + Phosphate [cytosol] + H+ [cytosol] + ala-L-glu-L [cytosol] | several | 3.A.1.5.- | (KSE_RS23800 and KSE_RS23775 and KSE_RS04935 and KSE_RS03265 and KSE_RS25155 and KSE_RS07715 and KSE_RS23805 and KSE_RS09115 and KSE_RS33145) or (KSE_RS23825 and KSE_RS23765 and KSE_RS23790) or (KSE_RS35035 and KSE_RS23795 and KSE_RS03260 and KSE_RS33140 and KSE_RS04930 and KSE_RS32440 and KSE_RS23810 and KSE_RS23770) or (KSE_RS03245 and KSE_RS33125) or (KSE_RS09100 and KSE_RS23755 and KSE_RS23830 and KSE_RS32455 and KSE_RS25140 and KSE_RS36900 and KSE_RS35050 and KSE_RS03045 and KSE_RS28740 and KSE_RS23780 and KSE_RS23820 and KSE_RS32315 and KSE_RS32895) | -
salicin transport via PEP:Pyr PTS | Phosphoenolpyruvate [cytosol] + Salicin [extracellular space] ⇌ Pyruvate [cytosol] + Salicin-6P [cytosol] | several | - | KSE_RS26800 and KSE_RS07535 | -
oligopeptide-transporting ATPase | H2O [cytosol] + ATP [cytosol] + Cys-Gly [extracellular space] → ADP [cytosol] + Phosphate [cytosol] + H+ [cytosol] + Cys-Gly [cytosol] | several | 3.6.3.23, 3.A.1.5.- | (KSE_RS23800 and KSE_RS23775 and KSE_RS04935 and KSE_RS25155 and KSE_RS03265 and KSE_RS07715 and KSE_RS23805 and KSE_RS09115 and KSE_RS33145) or (KSE_RS23825 and KSE_RS23765 and KSE_RS23790) or (KSE_RS35035 and KSE_RS23795 and KSE_RS03260 and KSE_RS33140 and KSE_RS04930 and KSE_RS32440 and KSE_RS23810 and KSE_RS23770) or (KSE_RS03245 and KSE_RS33125) or (KSE_RS28740 and KSE_RS09100 and KSE_RS23755 and KSE_RS23830 and KSE_RS32455 and KSE_RS25140 and KSE_RS36900 and KSE_RS35050 and KSE_RS03045 and KSE_RS23820 and KSE_RS23780 and KSE_RS32315 and KSE_RS32895) | -
Ammonia transport via diffusion | NH3 [extracellular space] ⇌ NH3 [cytosol] | several | - | KSE_RS31440 and KSE_RS11455 and KSE_RS25580 and KSE_RS08060 | -
nickel transport via ABC system | H2O [cytosol] + ATP [cytosol] + Ni2+ [extracellular space] → ADP [cytosol] + Phosphate [cytosol] + H+ [cytosol] + Ni2+ [cytosol] | several | 3.6.3.24, 7.2.2.i | KSE_RS09550 and KSE_RS06810 | -
hexanesulfonate transport via ABC system | H2O [cytosol] + ATP [cytosol] + hexanesulfonate [extracellular space] → ADP [cytosol] + Phosphate [cytosol] + H+ [cytosol] + hexanesulfonate [cytosol] | several | - | KSE_RS31115 and KSE_RS22215 and KSE_RS06385 and KSE_RS22210 and KSE_RS31110 | -
oligopeptide-transporting ATPase | H2O [cytosol] + ATP [cytosol] + Gly-Met [extracellular space] → ADP [cytosol] + Phosphate [cytosol] + H+ [cytosol] + Gly-Met [cytosol] | several | 3.6.3.23, 3.A.1.5.- | (KSE_RS23800 and KSE_RS23775 and KSE_RS04935 and KSE_RS03265 and KSE_RS25155 and KSE_RS07715 and KSE_RS23805 and KSE_RS09115 and KSE_RS33145) or (KSE_RS23825 and KSE_RS23765 and KSE_RS23790) or (KSE_RS35035 and KSE_RS23795 and KSE_RS03260 and KSE_RS33140 and KSE_RS04930 and KSE_RS32440 and KSE_RS23810 and KSE_RS23770) or (KSE_RS03245 and KSE_RS33125) or (KSE_RS28740 and KSE_RS09100 and KSE_RS23755 and KSE_RS23830 and KSE_RS32455 and KSE_RS25140 and KSE_RS36900 and KSE_RS35050 and KSE_RS03045 and KSE_RS23820 and KSE_RS23780 and KSE_RS32315 and KSE_RS32895) | -
cytochrome oxidase bo3 (ubiquinol-8: 2.5 protons) | 0.5 O2 [cytosol] + 2.5 H+ [cytosol] + Ubiquinol-8 [cytosol] → H2O [cytosol] + 2.5 H+ [extracellular space] + Ubiquinone-8 [cytosol] | several | - | (KSE_RS19835 and KSE_RS19830) or (KSE_RS15000 and KSE_RS35590) or (KSE_RS10760 and KSE_RS33945 and KSE_RS10755) or (KSE_RS13175 and KSE_RS19840 and KSE_RS00650) | -
oligopeptide-transporting ATPase | H2O [cytosol] + ATP [cytosol] + ala-L-asp-L [extracellular space] → ADP [cytosol] + Phosphate [cytosol] + H+ [cytosol] + ala-L-asp-L [cytosol] | several | 3.6.3.23, 3.A.1.5.- | (KSE_RS23800 and KSE_RS23775 and KSE_RS04935 and KSE_RS25155 and KSE_RS03265 and KSE_RS07715 and KSE_RS23805 and KSE_RS09115 and KSE_RS33145) or (KSE_RS23825 and KSE_RS23765 and KSE_RS23790) or (KSE_RS35035 and KSE_RS23795 and KSE_RS03260 and KSE_RS33140 and KSE_RS04930 and KSE_RS32440 and KSE_RS23810 and KSE_RS23770) or (KSE_RS03245 and KSE_RS33125) or (KSE_RS09100 and KSE_RS23755 and KSE_RS23830 and KSE_RS32455 and KSE_RS25140 and KSE_RS36900 and KSE_RS35050 and KSE_RS03045 and KSE_RS28740 and KSE_RS23780 and KSE_RS23820 and KSE_RS32315 and KSE_RS32895) | -
Gly-Phe ABC transporters | H2O [cytosol] + ATP [cytosol] + Gly-Phe [extracellular space] → ADP [cytosol] + Phosphate [cytosol] + H+ [cytosol] + Gly-Phe [cytosol] | several | 3.A.1.5.- | (KSE_RS23800 and KSE_RS23775 and KSE_RS04935 and KSE_RS03265 and KSE_RS25155 and KSE_RS07715 and KSE_RS23805 and KSE_RS09115 and KSE_RS33145) or (KSE_RS23825 and KSE_RS23765 and KSE_RS23790) or (KSE_RS35035 and KSE_RS23795 and KSE_RS03260 and KSE_RS33140 and KSE_RS04930 and KSE_RS32440 and KSE_RS23810 and KSE_RS23770) or (KSE_RS03245 and KSE_RS33125) or (KSE_RS09100 and KSE_RS23755 and KSE_RS23830 and KSE_RS32455 and KSE_RS25140 and KSE_RS36900 and KSE_RS35050 and KSE_RS03045 and KSE_RS28740 and KSE_RS23780 and KSE_RS23820 and KSE_RS32315 and KSE_RS32895) | -
Gly-Cys ABC transporters | H2O [cytosol] + ATP [cytosol] + Gly-Cys [extracellular space] → ADP [cytosol] + Phosphate [cytosol] + H+ [cytosol] + Gly-Cys [cytosol] | several | 3.A.1.5.- | (KSE_RS23800 and KSE_RS23775 and KSE_RS04935 and KSE_RS03265 and KSE_RS25155 and KSE_RS07715 and KSE_RS23805 and KSE_RS09115 and KSE_RS33145) or (KSE_RS23825 and KSE_RS23765 and KSE_RS23790) or (KSE_RS35035 and KSE_RS23795 and KSE_RS03260 and KSE_RS33140 and KSE_RS04930 and KSE_RS32440 and KSE_RS23810 and KSE_RS23770) or (KSE_RS03245 and KSE_RS33125) or (KSE_RS09100 and KSE_RS23755 and KSE_RS23830 and KSE_RS32455 and KSE_RS25140 and KSE_RS36900 and KSE_RS35050 and KSE_RS03045 and KSE_RS28740 and KSE_RS23780 and KSE_RS23820 and KSE_RS32315 and KSE_RS32895) | -
oligopeptide-transporting ATPase | H2O [cytosol] + ATP [cytosol] + Gly-Gln [extracellular space] → ADP [cytosol] + Phosphate [cytosol] + H+ [cytosol] + Gly-Gln [cytosol] | several | 3.6.3.23, 3.A.1.5.- | (KSE_RS23800 and KSE_RS23775 and KSE_RS04935 and KSE_RS03265 and KSE_RS25155 and KSE_RS07715 and KSE_RS23805 and KSE_RS09115 and KSE_RS33145) or (KSE_RS23825 and KSE_RS23765 and KSE_RS23790) or (KSE_RS35035 and KSE_RS23795 and KSE_RS03260 and KSE_RS33140 and KSE_RS04930 and KSE_RS32440 and KSE_RS23810 and KSE_RS23770) or (KSE_RS03245 and KSE_RS33125) or (KSE_RS09100 and KSE_RS23755 and KSE_RS23830 and KSE_RS32455 and KSE_RS25140 and KSE_RS36900 and KSE_RS35050 and KSE_RS03045 and KSE_RS28740 and KSE_RS23780 and KSE_RS23820 and KSE_RS32315 and KSE_RS32895) | -
allantoin transport in via proton symport | H+ [extracellular space] + Allantoin [extracellular space] ⇌ H+ [cytosol] + Allantoin [cytosol] | several | - | KSE_RS10780 | -
cytosine transport in via proton symport | H+ [extracellular space] + Cytosine [extracellular space] ⇌ H+ [cytosol] + Cytosine [cytosol] | several | - | KSE_RS10780 | -
Thiamine transporter | H+ [extracellular space] + Thiamin [extracellular space] ⇌ H+ [cytosol] + Thiamin [cytosol] | several | - | KSE_RS10780 | -
monosaccharide-transporting ATPase | H2O [cytosol] + ATP [cytosol] + Thyminose [extracellular space] → ADP [cytosol] + Phosphate [cytosol] + H+ [cytosol] + Thyminose [cytosol] | several | 3.6.3.17 | KSE_RS36670 and KSE_RS06605 and KSE_RS36555 and KSE_RS36665 | -
Arsenate transporter | Arsenate [cytosol] → Arsenate [extracellular space] | several | - | KSE_RS00720 | -
Inorganic phosphate transporter | Phosphate [cytosol] + H+ [cytosol] → Phosphate [extracellular space] + H+ [extracellular space] | several | 2.A.20.-.- | KSE_RS21425 and KSE_RS24535 | -
ZN2t4 | Zn2+ [cytosol] + H+ [extracellular space] + K+ [extracellular space] ⇌ Zn2+ [extracellular space] + H+ [cytosol] + K+ [cytosol] | several | - | KSE_RS06125 and KSE_RS33495 | -
Gly-Try ABC transporters | H2O [cytosol] + ATP [cytosol] + Gly-Tyr [extracellular space] → ADP [cytosol] + Phosphate [cytosol] + H+ [cytosol] + Gly-Tyr [cytosol] | several | 3.A.1.5.- | (KSE_RS23800 and KSE_RS23775 and KSE_RS04935 and KSE_RS25155 and KSE_RS03265 and KSE_RS07715 and KSE_RS23805 and KSE_RS09115 and KSE_RS33145) or (KSE_RS23825 and KSE_RS23765 and KSE_RS23790) or (KSE_RS35035 and KSE_RS23795 and KSE_RS03260 and KSE_RS33140 and KSE_RS04930 and KSE_RS32440 and KSE_RS23810 and KSE_RS23770) or (KSE_RS03245 and KSE_RS33125) or (KSE_RS28740 and KSE_RS09100 and KSE_RS23755 and KSE_RS23830 and KSE_RS32455 and KSE_RS25140 and KSE_RS36900 and KSE_RS35050 and KSE_RS03045 and KSE_RS23820 and KSE_RS23780 and KSE_RS32315 and KSE_RS32895) | -
Proton sodium antiport | H+ [cytosol] + Na+ [extracellular space] ⇌ H+ [extracellular space] + Na+ [cytosol] | several | - | KSE_RS17760 or (KSE_RS13370 and KSE_RS31455) or (KSE_RS13370 and KSE_RS31455) | -
Glycine betaine transport via proton symport, reversible | H+ [extracellular space] + BET [extracellular space] ⇌ H+ [cytosol] + BET [cytosol] | several | 2.A.1.6.- | KSE_RS31680 | -
cobalt transport in/out via permease (no H+) | Co2+ [cytosol] ⇌ Co2+ [extracellular space] | several | - | KSE_RS03830 and KSE_RS32805 | -
L-methionine S-oxide transport via ABC system | H2O [cytosol] + ATP [cytosol] + L-Methionine S-oxide [extracellular space] → ADP [cytosol] + Phosphate [cytosol] + H+ [cytosol] + L-Methionine S-oxide [cytosol] | several | - | KSE_RS07220 and KSE_RS07215 | -
oligopeptide-transporting ATPase | H2O [cytosol] + ATP [cytosol] + Ala-Leu [extracellular space] → ADP [cytosol] + Phosphate [cytosol] + H+ [cytosol] + Ala-Leu [cytosol] | several | 3.6.3.23, 3.A.1.5.- | (KSE_RS23800 and KSE_RS23775 and KSE_RS04935 and KSE_RS25155 and KSE_RS03265 and KSE_RS07715 and KSE_RS23805 and KSE_RS09115 and KSE_RS33145) or (KSE_RS23825 and KSE_RS23765 and KSE_RS23790) or (KSE_RS35035 and KSE_RS23795 and KSE_RS03260 and KSE_RS33140 and KSE_RS04930 and KSE_RS32440 and KSE_RS23810 and KSE_RS23770) or (KSE_RS03245 and KSE_RS33125) or (KSE_RS09100 and KSE_RS23755 and KSE_RS23830 and KSE_RS32895 and KSE_RS32455 and KSE_RS25140 and KSE_RS36900 and KSE_RS35050 and KSE_RS28740 and KSE_RS23780 and KSE_RS23820 and KSE_RS03045 and KSE_RS32315) | -
nitrate-transporting ATPase | H2O [cytosol] + ATP [cytosol] + Nitrate [extracellular space] → ADP [cytosol] + Phosphate [cytosol] + H+ [cytosol] + Nitrate [cytosol] | several | 3.6.3.26, 7.3.2.e | KSE_RS02865 | -
nitrate transport in via proton symport | H+ [extracellular space] + Nitrate [extracellular space] ⇌ H+ [cytosol] + Nitrate [cytosol] | several | - | KSE_RS07990 and KSE_RS14215 and KSE_RS29200 | -
cadminum transport out via antiport | H+ [extracellular space] + K+ [extracellular space] + Cd2+ [cytosol] ⇌ H+ [cytosol] + K+ [cytosol] + Cd2+ [extracellular space] | several | - | KSE_RS06125 and KSE_RS33495 | -
cysteate transport via ABC system | H2O [cytosol] + ATP [cytosol] + L-Cysteate [extracellular space] → ADP [cytosol] + Phosphate [cytosol] + H+ [cytosol] + L-Cysteate [cytosol] | several | - | KSE_RS31115 and KSE_RS22215 and KSE_RS06385 and KSE_RS22210 and KSE_RS31110 | -
glucose/mannose:H+ permease | D-Glucose [extracellular space] + H+ [cytosol] + D-Mannose [cytosol] ⇌ D-Glucose [cytosol] + H+ [extracellular space] + D-Mannose [extracellular space] | several | - | KSE_RS33615 | -
oligopeptide-transporting ATPase | H2O [cytosol] + ATP [cytosol] + gly-asp-L [extracellular space] → ADP [cytosol] + Phosphate [cytosol] + H+ [cytosol] + gly-asp-L [cytosol] | several | 3.6.3.23 | (KSE_RS23800 and KSE_RS23775 and KSE_RS04935 and KSE_RS25155 and KSE_RS03265 and KSE_RS07715 and KSE_RS23805 and KSE_RS09115 and KSE_RS33145) or (KSE_RS23825 and KSE_RS23765 and KSE_RS23790) or (KSE_RS35035 and KSE_RS23795 and KSE_RS03260 and KSE_RS33140 and KSE_RS04930 and KSE_RS32440 and KSE_RS23810 and KSE_RS23770) or (KSE_RS03245 and KSE_RS33125) or (KSE_RS28740 and KSE_RS09100 and KSE_RS23755 and KSE_RS32895 and KSE_RS23830 and KSE_RS32455 and KSE_RS25140 and KSE_RS36900 and KSE_RS35050 and KSE_RS23820 and KSE_RS23780 and KSE_RS32315 and KSE_RS03045) | -
MOPS transport via ABC system | H2O [cytosol] + ATP [cytosol] + MOPS [extracellular space] → ADP [cytosol] + Phosphate [cytosol] + H+ [cytosol] + MOPS [cytosol] | several | - | KSE_RS31115 and KSE_RS22215 and KSE_RS06385 and KSE_RS22210 and KSE_RS31110 | -
Hypoxanthine ion-coupled transport | H+ [extracellular space] + HYXN [extracellular space] ⇌ H+ [cytosol] + HYXN [cytosol] | several | - | KSE_RS21895 and KSE_RS31585 | -
Dipeptide transport via ABC system (gly-pro-L) | H2O [cytosol] + ATP [cytosol] + gly-pro-L [extracellular space] → ADP [cytosol] + Phosphate [cytosol] + H+ [cytosol] + gly-pro-L [cytosol] | several | 3.A.1.5.- | (KSE_RS23800 and KSE_RS23775 and KSE_RS04935 and KSE_RS25155 and KSE_RS03265 and KSE_RS07715 and KSE_RS23805 and KSE_RS09115 and KSE_RS33145) or (KSE_RS23825 and KSE_RS23765 and KSE_RS23790) or (KSE_RS35035 and KSE_RS23795 and KSE_RS03260 and KSE_RS33140 and KSE_RS04930 and KSE_RS32440 and KSE_RS23810 and KSE_RS23770) or (KSE_RS03245 and KSE_RS33125) or (KSE_RS09100 and KSE_RS23755 and KSE_RS23830 and KSE_RS32895 and KSE_RS32455 and KSE_RS25140 and KSE_RS36900 and KSE_RS35050 and KSE_RS28740 and KSE_RS23780 and KSE_RS23820 and KSE_RS03045 and KSE_RS32315) | -
sulfate transport in via proton symport | Sulfate [extracellular space] + H+ [extracellular space] ⇌ Sulfate [cytosol] + H+ [cytosol] | several | 2.A.53.-.- | KSE_RS22655 | -
cytochrome-c oxidase (H+/e- = 2) | 0.5 O2 [cytosol] + 6 H+ [cytosol] + 2 Cytochrome c2+ [cytosol] ⇌ H2O [cytosol] + 4 H+ [extracellular space] + 2 Cytochrome c3+ [cytosol] | several | 1.9.3.1 | KSE_RS10800 and KSE_RS10745 | -
D-ribose transport out via ABC system | H2O [cytosol] + ATP [cytosol] + D-Ribose [cytosol] → ADP [cytosol] + Phosphate [cytosol] + H+ [cytosol] + D-Ribose [extracellular space] | several | 3.A.1.2.- | KSE_RS36670 and KSE_RS06605 and KSE_RS36555 and KSE_RS36665 | -
Gly-Leu ABC transporters | H2O [cytosol] + ATP [cytosol] + Gly-Leu [extracellular space] → ADP [cytosol] + Phosphate [cytosol] + H+ [cytosol] + Gly-Leu [cytosol] | several | 3.A.1.5.- | (KSE_RS23800 and KSE_RS23775 and KSE_RS04935 and KSE_RS03265 and KSE_RS25155 and KSE_RS07715 and KSE_RS23805 and KSE_RS09115 and KSE_RS33145) or (KSE_RS23825 and KSE_RS23765 and KSE_RS23790) or (KSE_RS35035 and KSE_RS23795 and KSE_RS03260 and KSE_RS33140 and KSE_RS04930 and KSE_RS32440 and KSE_RS23810 and KSE_RS23770) or (KSE_RS03245 and KSE_RS33125) or (KSE_RS09100 and KSE_RS23755 and KSE_RS23830 and KSE_RS32895 and KSE_RS32455 and KSE_RS25140 and KSE_RS36900 and KSE_RS35050 and KSE_RS28740 and KSE_RS23780 and KSE_RS23820 and KSE_RS03045 and KSE_RS32315) | -
Biotin ABC transporter | H2O [cytosol] + ATP [cytosol] + BIOT [extracellular space] → ADP [cytosol] + Phosphate [cytosol] + H+ [cytosol] + BIOT [cytosol] | several | - | KSE_RS12940 | -
O2 transport via diffusion | O2 [extracellular space] ⇌ O2 [cytosol] | several | - | - | -
Dipeptide transport via ABC system (gly-glu) | H2O [cytosol] + ATP [cytosol] + gly-glu-L [extracellular space] → ADP [cytosol] + Phosphate [cytosol] + H+ [cytosol] + gly-glu-L [cytosol] | several | - | (KSE_RS23800 and KSE_RS23775 and KSE_RS04935 and KSE_RS25155 and KSE_RS03265 and KSE_RS07715 and KSE_RS23805 and KSE_RS09115 and KSE_RS33145) or (KSE_RS23825 and KSE_RS23765 and KSE_RS23790) or (KSE_RS35035 and KSE_RS23795 and KSE_RS03260 and KSE_RS33140 and KSE_RS04930 and KSE_RS32440 and KSE_RS23810 and KSE_RS23770) or (KSE_RS03245 and KSE_RS33125) or (KSE_RS28740 and KSE_RS09100 and KSE_RS23755 and KSE_RS23830 and KSE_RS32455 and KSE_RS25140 and KSE_RS36900 and KSE_RS35050 and KSE_RS03045 and KSE_RS23820 and KSE_RS23780 and KSE_RS32315 and KSE_RS32895) | -
oligopeptide-transporting ATPase | H2O [cytosol] + ATP [cytosol] + Ala-Gln [extracellular space] → ADP [cytosol] + Phosphate [cytosol] + H+ [cytosol] + Ala-Gln [cytosol] | several | 3.6.3.23, 3.A.1.5.- | (KSE_RS23800 and KSE_RS23775 and KSE_RS04935 and KSE_RS03265 and KSE_RS25155 and KSE_RS07715 and KSE_RS23805 and KSE_RS09115 and KSE_RS33145) or (KSE_RS23825 and KSE_RS23765 and KSE_RS23790) or (KSE_RS35035 and KSE_RS23795 and KSE_RS03260 and KSE_RS33140 and KSE_RS04930 and KSE_RS32440 and KSE_RS23810 and KSE_RS23770) or (KSE_RS03245 and KSE_RS33125) or (KSE_RS28740 and KSE_RS09100 and KSE_RS23755 and KSE_RS23830 and KSE_RS32455 and KSE_RS25140 and KSE_RS36900 and KSE_RS35050 and KSE_RS03045 and KSE_RS23820 and KSE_RS23780 and KSE_RS32315 and KSE_RS32895) | -
Uracil permease | H+ [extracellular space] + Uracil [extracellular space] ⇌ H+ [cytosol] + Uracil [cytosol] | several | 2.A.40.-.- | KSE_RS10780 or KSE_RS06360 | -
Dipeptide transport via ABC system (met-ala) | H2O [cytosol] + ATP [cytosol] + met-L-ala-L [extracellular space] → ADP [cytosol] + Phosphate [cytosol] + H+ [cytosol] + met-L-ala-L [cytosol] | several | 3.A.1.5.- | (KSE_RS23800 and KSE_RS23775 and KSE_RS04935 and KSE_RS03265 and KSE_RS25155 and KSE_RS07715 and KSE_RS23805 and KSE_RS09115 and KSE_RS33145) or (KSE_RS23825 and KSE_RS23765 and KSE_RS23790) or (KSE_RS35035 and KSE_RS23795 and KSE_RS03260 and KSE_RS33140 and KSE_RS04930 and KSE_RS32440 and KSE_RS23810 and KSE_RS23770) or (KSE_RS03245 and KSE_RS33125) or (KSE_RS09100 and KSE_RS23755 and KSE_RS23830 and KSE_RS32455 and KSE_RS25140 and KSE_RS36900 and KSE_RS35050 and KSE_RS03045 and KSE_RS28740 and KSE_RS23780 and KSE_RS23820 and KSE_RS32315 and KSE_RS32895) | -
Dipeptide transport via ABC system (gly-asn) | H2O [cytosol] + ATP [cytosol] + gly-asn-L [extracellular space] → ADP [cytosol] + Phosphate [cytosol] + H+ [cytosol] + gly-asn-L [cytosol] | several | 3.A.1.5.- | (KSE_RS23800 and KSE_RS23775 and KSE_RS04935 and KSE_RS03265 and KSE_RS25155 and KSE_RS07715 and KSE_RS23805 and KSE_RS09115 and KSE_RS33145) or (KSE_RS23825 and KSE_RS23765 and KSE_RS23790) or (KSE_RS35035 and KSE_RS23795 and KSE_RS03260 and KSE_RS33140 and KSE_RS04930 and KSE_RS32440 and KSE_RS23810 and KSE_RS23770) or (KSE_RS03245 and KSE_RS33125) or (KSE_RS09100 and KSE_RS23755 and KSE_RS23830 and KSE_RS32455 and KSE_RS25140 and KSE_RS36900 and KSE_RS35050 and KSE_RS03045 and KSE_RS28740 and KSE_RS23780 and KSE_RS23820 and KSE_RS32315 and KSE_RS32895) | -
oligopeptide-transporting ATPase | H2O [cytosol] + ATP [cytosol] + Ala-His [extracellular space] → ADP [cytosol] + Phosphate [cytosol] + H+ [cytosol] + Ala-His [cytosol] | several | 3.6.3.23, 3.A.1.5.- | (KSE_RS23800 and KSE_RS23775 and KSE_RS04935 and KSE_RS25155 and KSE_RS03265 and KSE_RS07715 and KSE_RS23805 and KSE_RS09115 and KSE_RS33145) or (KSE_RS23825 and KSE_RS23765 and KSE_RS23790) or (KSE_RS35035 and KSE_RS23795 and KSE_RS03260 and KSE_RS33140 and KSE_RS04930 and KSE_RS32440 and KSE_RS23810 and KSE_RS23770) or (KSE_RS03245 and KSE_RS33125) or (KSE_RS09100 and KSE_RS23755 and KSE_RS23830 and KSE_RS32895 and KSE_RS32455 and KSE_RS25140 and KSE_RS36900 and KSE_RS35050 and KSE_RS28740 and KSE_RS23780 and KSE_RS23820 and KSE_RS03045 and KSE_RS32315) | -
CO2 transporter via diffusion | CO2 [extracellular space] ⇌ CO2 [cytosol] | several | - | - | -
chlorideion transport out via diffusion | Cl- [extracellular space] → Cl- [cytosol] | several | - | - | -
transport of 4-hydroxybenzyl alcohol [extraorganism-cytosol](passive) | 4-Hydroxy-benzylalcohol [cytosol] → 4-Hydroxy-benzylalcohol [extracellular space] | several | - | - | -
Copper transport via ABC system | H2O [cytosol] + ATP [cytosol] + Cu2+ [extracellular space] → ADP [cytosol] + Phosphate [cytosol] + Cu2+ [cytosol] + H+ [cytosol] | several | - | KSE_RS04515 and KSE_RS17815 and KSE_RS32505 and KSE_RS09925 and KSE_RS35210 and KSE_RS17520 and KSE_RS02095 and KSE_RS26945 | -
Copper-transporting ATPase | H2O [cytosol] + ATP [cytosol] + Cu2+ [cytosol] → ADP [cytosol] + Phosphate [cytosol] + Cu2+ [extracellular space] + H+ [cytosol] | several | 3.6.3.-, 3.6.3.4, 3.A.3.-.- | KSE_RS04515 and KSE_RS32505 and KSE_RS17815 and KSE_RS09925 and KSE_RS35210 and KSE_RS17520 and KSE_RS02095 and KSE_RS26945 | -
Mg2+-importing ATPase | H2O [cytosol] + ATP [cytosol] + Mg [extracellular space] → ADP [cytosol] + Phosphate [cytosol] + H+ [cytosol] + Mg [cytosol] | several | 3.6.3.2, 7.2.2.m | - | -
magnesium transport in/out via permease (no H+) | Mg [cytosol] ⇌ Mg [extracellular space] | several | 1.A.35.-.- | KSE_RS03830 and KSE_RS32805 | -

Subsystem: Transport